One subsystem of AGORA2 Acinetobacter radioresistens TG02010, a genome-scale metabolic model of Acinetobacter radioresistens TG02010, version 2.01: 4 reactions and 8 genes.

1. Malonate decarboxylase, EC 4.1.1.89
   Malonate + H+ → Acetate + CO2  (cytosol)
   Genes: B802_RS0101830 and unknown gene and B802_RS0101810 and B802_RS0101815 and unknown genes and B802_RS0101820

2. NADPH protein-disulfide oxidoreductase
   NADP+ + Protein dithiol ⇌ H+ + NADPH + Protein disulfide  (cytosol)
   Genes: B802_RS0108490

3. triphosphoribosyl-dephospho-CoA synthase
   ATP + Dephospho-CoA + H+ ⇌ Adenine + 2-(5-triphosphoribosyl)-3-dephospho-CoA  (cytosol)
   Genes: B802_RS0107315 or upp [WP_005018688.1]

4. Peptide-methionine thioredoxin-disulfide S-oxidoreductase
   H2O + Peptide-L-methionine + Oxidized thioredoxin ⇌ Peptide-L-methionine (R)-S-oxide + Reduced thioredoxin  (cytosol)
   Genes: B802_RS0101610

Genes: B802_RS0101830, B802_RS0101810, B802_RS0101815, B802_RS0101820, B802_RS0108490, B802_RS0107315, upp, B802_RS0101610

Subsystem: Others